A KEGG organism pathway
Organism: Eupeodes corollae (Eukaryotes > Animals > Insects > Diptera) (part 4 of 9)
The steps and any description are KEGG's general ones. This genome's genes are matched to them by orthology.

Reaction sequence 60:
1. GDP-mannose <=> GDP-4-dehydro-6-deoxy-D-mannose. GDP-mannose <=> GDP-4-dehydro-6-deoxy-D-mannose + H2O (R00888, EC 4.2.1.47). Catalysed by GDPmannose 4,6-dehydratase: Gmd (129945374).
2. GDP-4-dehydro-6-deoxy-D-mannose <=> GDP-L-fucose. GDP-L-fucose + NADP+ <=> GDP-4-dehydro-6-deoxy-D-mannose + NADPH + H+ (R05692, EC 1.1.1.271). Catalysed by GDP-L-fucose synthase: Gmer (129951570).

Reaction sequence 61:
1. 1-Phosphatidyl-D-myo-inositol <=> (GlcNAc)1 (Ino-P)1. UDP-N-acetyl-D-glucosamine + 1-Phosphatidyl-D-myo-inositol <=> UDP + G00143 (R05916, EC 2.4.1.198). Catalysed by phosphatidylinositol N-acetylglucosaminyltransferase subunit A: PIG-A (129944545); phosphatidylinositol N-acetylglucosaminyltransferase subunit H: PIG-H (129939647); phosphatidylinositol N-acetylglucosaminyltransferase subunit C: PIG-C (129946010); phosphatidylinositol N-acetylglucosaminyltransferase subunit Q: PIG-Q (129947543).
2. (GlcNAc)1 (Ino-P)1 <=> (GlcN)1 (Ino-P)1. G00143 + H2O <=> G00144 + Acetate (R05917, EC 3.5.1.89). Catalysed by N-acetylglucosaminylphosphatidylinositol deacetylase: PIG-L (129940059).
3. (GlcN)1 (Ino-P)1 <=> (GlcN)1 (Ino(acyl)-P)1. G00144 + Palmitoyl-CoA <=> G00145 + CoA (R05918, EC 2.3.-.-). Catalysed by glucosaminylphosphatidylinositol acyltransferase: 129949861.
4. (GlcN)1 (Ino(acyl)-P)1 <=> (GlcN)1 (Ino(acyl)-P)1 (Man)1. Dolichyl phosphate D-mannose + G00145 <=> Dolichyl phosphate + G00146 (R05919, EC 2.4.1.-). Catalysed by GPI mannosyltransferase 1 subunit M: PIG-M (129940029); GPI mannosyltransferase 1 subunit X: PIG-X (129952239).
5. (GlcN)1 (Ino(acyl)-P)1 (Man)1 <=> (GlcN)1 (Ino(acyl)-P)1 (Man)2. G00146 + Dolichyl phosphate D-mannose <=> G13128 + Dolichyl phosphate (R12350, EC 2.4.1.-). Catalysed by GPI mannosyltransferase 2: PIG-V (129941834).
6. (GlcN)1 (Ino(acyl)-P)1 (Man)2 <=> (GlcN)1 (Ino(acyl)-P)1 (Man)2 (EtN)1 (P)1. G13128 + Phosphatidylethanolamine <=> G00148 + 1,2-Diacyl-sn-glycerol (R12351, EC 2.7.-.-). Catalysed by GPI ethanolamine phosphate transferase 1: PIG-N (129952003).
7. (GlcN)1 (Ino(acyl)-P)1 (Man)2 (EtN)1 (P)1 <=> (GlcN)1 (Ino(acyl)-P)1 (Man)3 (EtN)1 (P)1. Dolichyl phosphate D-mannose + G00148 <=> Dolichyl phosphate + G00149 (R05922, EC 2.4.1.-). Catalysed by GPI mannosyltransferase 3: PIG-B (129946891).
8. (GlcN)1 (Ino(acyl)-P)1 (Man)3 (EtN)1 (P)1 <=> (GlcN)1 (Ino(acyl)-P)1 (Man)3 (EtN)2 (P)2. Phosphatidylethanolamine + G00149 <=> 1,2-Diacyl-sn-glycerol + G13044 (R08107, EC 2.7.-.-). Catalysed by GPI ethanolamine phosphate transferase 2/3 subunit F: PIG-F (129944070); GPI ethanolamine phosphate transferase 3 subunit O: PIG-O (129952468).
9. (GlcN)1 (Ino(acyl)-P)1 (Man)3 (EtN)2 (P)2 <=> (GlcN)1 (Ino(acyl)-P)1 (Man)3 (EtN)3 (P)3. Phosphatidylethanolamine + G13044 <=> 1,2-Diacyl-sn-glycerol + G13152 (R12702, EC 2.7.-.-). Catalysed by GPI ethanolamine phosphate transferase 2/3 subunit F: PIG-F; ethanolamine phosphate transferase 2 subunit G: PIG-G (129949615).

Reaction sequence 62 (genes listed for only part of it):
1. D-Ribulose 1,5-bisphosphate <=> 2-Phosphoglycolate + 3-Phospho-D-glycerate. Reaction R03140. No gene is listed for this step.
2. 2-Phosphoglycolate <=> Glycolate. 2-Phosphoglycolate + H2O <=> Glycolate + Orthophosphate (R01334, EC 3.1.3.18). Catalysed by phosphoglycolate phosphatase: 129941621, 129950337.
3. Glycolate + Oxygen <=> Glyoxylate + Hydrogen peroxide (R00475, EC 1.1.3.15). Catalysed by (S)-2-hydroxy-acid oxidase: 129942387, 129942388.
4. Hydrogen peroxide => Oxygen. 2 Hydrogen peroxide <=> Oxygen + 2 H2O (R00009, EC 1.11.1.6). Catalysed by catalase: 129949567, 129951087.
5. From the product of step 3: Glyoxylate + L-Glutamate <=> 2-Oxoglutarate + Glycine. Glycine + 2-Oxoglutarate <=> Glyoxylate + L-Glutamate (R00372, EC 2.6.1.44). Catalysed by alanine-glyoxylate transaminase / (R)-3-amino-2-methylpropionate-pyruvate transaminase: 129939156; alanine-glyoxylate transaminase / serine-glyoxylate transaminase / serine-pyruvate transaminase: Agxt (129952021).
- Alternative to step 5: Glyoxylate <=> Glycine. L-Alanine + Glyoxylate <=> Pyruvate + Glycine (R00369, EC 2.6.1.44). Catalysed by alanine-glyoxylate transaminase / (R)-3-amino-2-methylpropionate-pyruvate transaminase: 129939156; alanine-glyoxylate transaminase / serine-glyoxylate transaminase / serine-pyruvate transaminase: Agxt.
6. Glycine <=> L-Serine. Reaction R00945 (Shmt), as in step 1 of reaction sequence 24.
7. L-Serine + Glyoxylate <=> Hydroxypyruvate + Glycine (R00588, EC 2.6.1.45). Catalysed by alanine-glyoxylate transaminase / serine-glyoxylate transaminase / serine-pyruvate transaminase: Agxt.
8. Hydroxypyruvate <=> D-Glycerate. D-Glycerate + NAD+ <=> Hydroxypyruvate + NADH + H+ (R01388, EC 1.1.1.81). Catalysed by glyoxylate/hydroxypyruvate reductase: 129940678. Alternatively: D-Glycerate + NADP+ <=> Hydroxypyruvate + NADPH + H+ (R01392, EC 1.1.1.79, 1.1.1.81). Catalysed by glyoxylate/hydroxypyruvate reductase: 129940678.
9. D-Glycerate <=> 3-Phospho-D-glycerate. Reaction R01514. No gene is listed for this step.
10. From the product of step 7: Glycine <=> Ammonia. Reaction R01221 (129940277, 129954258, 129952543, ppl), as in step 4 of reaction sequence 35.

Reaction sequence 63 (genes listed for only part of it):
1. GTP <=> Formamidopyrimidine nucleoside triphosphate. Reaction R00428 (Pu), as in step 1 of reaction sequence 20.
2. Formamidopyrimidine nucleoside triphosphate <=> 2,5-Diaminopyrimidine nucleoside triphosphate. Reaction R05046 (Pu), as in step 2 of reaction sequence 20.
3. 2,5-Diaminopyrimidine nucleoside triphosphate <=> 2,5-Diamino-6-(5'-triphosphoryl-3',4'-trihydroxy-2'-oxopentyl)-amino-4-oxopyrimidine. Reaction R05048 (Pu), as in step 3 of reaction sequence 20.
4. 2,5-Diamino-6-(5'-triphosphoryl-3',4'-trihydroxy-2'-oxopentyl)-amino-4-oxopyrimidine <=> 7,8-Dihydroneopterin 3'-triphosphate. Reaction R04639 (Pu), as in step 4 of reaction sequence 20.
5. 7,8-Dihydroneopterin 3'-triphosphate <=> Dihydroneopterin phosphate. Reaction R04638. No gene is listed for this step.
6. Dihydroneopterin phosphate <=> 7,8-Dihydroneopterin. Reaction R04621. No gene is listed for this step.
- Alternative to steps 5-6: 7,8-Dihydroneopterin 3'-triphosphate <=> 7,8-Dihydroneopterin. 7,8-Dihydroneopterin 3'-triphosphate + 3 H2O <=> 7,8-Dihydroneopterin + 3 Orthophosphate (R04620, EC 3.1.3.1). Catalysed by alkaline phosphatase: 129940759, Alp12 (129942140), Alp1 (129944578), 129946037, 129946133, 129947006, 129947878, 129953305.
7. 7,8-Dihydroneopterin <=> 6-(Hydroxymethyl)-7,8-dihydropterin. Reaction R03504. No gene is listed for this step.
8. 6-(Hydroxymethyl)-7,8-dihydropterin <=> 6-Hydroxymethyl-7,8-dihydropterin diphosphate. Reaction R03503. No gene is listed for this step.
9. From the product of step 7: 6-(Hydroxymethyl)-7,8-dihydropterin <=> Dihydropteroate. Reaction R03066. No gene is listed for this step.
10. From the product of step 8: 6-Hydroxymethyl-7,8-dihydropterin diphosphate <=> Dihydropteroate. Reaction R03067. No gene is listed for this step.
11. Dihydropteroate <=> Dihydrofolate. ATP + Dihydropteroate + L-Glutamate <=> ADP + Orthophosphate + Dihydrofolate (R02237, EC 6.3.2.17). Catalysed by folylpolyglutamate synthase: Fpgs1 (129948053).
12. Dihydrofolate <=> Tetrahydrofolate. Tetrahydrofolate + NAD+ <=> Dihydrofolate + NADH + H+ (R00936, EC 1.5.1.3). Catalysed by dihydrofolate reductase: Dhfr (129951232). Alternatively: Tetrahydrofolate + NADP+ <=> Dihydrofolate + NADPH + H+ (R00939, EC 1.5.1.3). Catalysed by dihydrofolate reductase: Dhfr.

Reaction sequence 64 (genes listed for only part of it):
1. L-Lysine <=> N6-(L-1,3-Dicarboxypropyl)-L-lysine. N6-(L-1,3-Dicarboxypropyl)-L-lysine + NADP+ + H2O <=> L-Lysine + 2-Oxoglutarate + NADPH + H+ (R00716, EC 1.5.1.8). Catalysed by alpha-aminoadipic semialdehyde synthase: LKRSDH (129951393).
2. N6-(L-1,3-Dicarboxypropyl)-L-lysine <=> L-2-Aminoadipate 6-semialdehyde. N6-(L-1,3-Dicarboxypropyl)-L-lysine + NAD+ + H2O <=> L-Glutamate + L-2-Aminoadipate 6-semialdehyde + NADH + H+ (R02313, EC 1.5.1.9). Catalysed by alpha-aminoadipic semialdehyde synthase: LKRSDH.
3. L-2-Aminoadipate 6-semialdehyde <=> L-2-Aminoadipate. L-2-Aminoadipate 6-semialdehyde + NAD+ + H2O <=> L-2-Aminoadipate + NADH + H+ (R03102, EC 1.2.1.31). Catalysed by aldehyde dehydrogenase family 7 member A1: Aldh7A1 (129944582). Alternatively: L-2-Aminoadipate 6-semialdehyde + NADP+ + H2O <=> L-2-Aminoadipate + NADPH + H+ (R03103, EC 1.2.1.31). Catalysed by aldehyde dehydrogenase family 7 member A1: Aldh7A1.
4. L-2-Aminoadipate <=> 2-Oxoadipate. Reaction R01939. No gene is listed for this step.
5. 2-Oxoadipate + Enzyme N6-(lipoyl)lysine => [Dihydrolipoyllysine-residue succinyltransferase] S-glutaryldihydrolipoyllysine. 2-Oxoadipate + Enzyme N6-(lipoyl)lysine <=> [Dihydrolipoyllysine-residue succinyltransferase] S-glutaryldihydrolipoyllysine + CO2 (R01940, EC 1.2.4.-). Catalysed by 2-oxoadipate dehydrogenase E1 component: 129941603. Alternatively: 2-Oxoadipate + Thiamin diphosphate <=> 4-Carboxy-1-hydroxybutyryl-ThPP + CO2 (R13166, EC 1.2.4.-). Catalysed by 2-oxoadipate dehydrogenase E1 component: 129941603. Then: 4-Carboxy-1-hydroxybutyryl-ThPP + Enzyme N6-(lipoyl)lysine <=> [Dihydrolipoyllysine-residue succinyltransferase] S-glutaryldihydrolipoyllysine + Thiamin diphosphate (R13167, EC 1.2.4.-). Catalysed by 2-oxoadipate dehydrogenase E1 component: 129941603.
6. [Dihydrolipoyllysine-residue succinyltransferase] S-glutaryldihydrolipoyllysine => Glutaryl-CoA. Glutaryl-CoA + Enzyme N6-(dihydrolipoyl)lysine <=> CoA + [Dihydrolipoyllysine-residue succinyltransferase] S-glutaryldihydrolipoyllysine (R02571, EC 2.3.1.61). Catalysed by 2-oxoglutarate dehydrogenase E2 component (dihydrolipoamide succinyltransferase): 129943090.
- Alternative to steps 5-6: 2-Oxoadipate <=> Glutaryl-CoA. 2-Oxoadipate + CoA + NAD+ <=> Glutaryl-CoA + CO2 + NADH + H+ (R01933, EC 1.2.1.-). Catalysed by dihydrolipoyl dehydrogenase: 129954258; 2-oxoglutarate dehydrogenase E2 component (dihydrolipoamide succinyltransferase): 129943090; 2-oxoadipate dehydrogenase E1 component: 129941603.
7. New starting compound: Enzyme N6-(dihydrolipoyl)lysine <=> Enzyme N6-(lipoyl)lysine. Reaction R07618 (129954258), as in step 6 of reaction sequence 5.
8. From the product of step 6: Glutaryl-CoA <=> Crotonoyl-CoA. Glutaryl-CoA + Electron-transferring flavoprotein <=> Crotonoyl-CoA + Reduced electron-transferring flavoprotein + CO2 (R02488, EC 1.3.8.6). Catalysed by glutaryl-CoA dehydrogenase: 129941503.
9. Crotonoyl-CoA <=> (S)-3-Hydroxybutanoyl-CoA. Reaction R03026 (Echs1, Mtpalpha), as in step 26 of reaction sequence 2.
10. (S)-3-Hydroxybutanoyl-CoA <=> Acetoacetyl-CoA. Reaction R01975. No gene is listed for this step.

Reaction sequence 65 (genes listed for only part of it):
1. Heparan sulfate <=> (GlcA)2 (GlcN)1 (GlcNAc)1 (LIdoA)1 (S)4. Reaction R07811. No gene is listed for this step.
2. (GlcA)2 (GlcN)1 (GlcNAc)1 (LIdoA)1 (S)4 <=> (GlcA)2 (GlcN)1 (GlcNAc)1 (LIdoA)1 (S)3. G13034 + H2O <=> G13035 + Sulfate (R07812, EC 3.1.6.13). Catalysed by iduronate 2-sulfatase: Ids.
3. (GlcA)2 (GlcN)1 (GlcNAc)1 (LIdoA)1 (S)3 <=> (GlcA)2 (GlcN)1 (GlcNAc)1 (S)3. G13035 + H2O <=> G13036 + L-Iduronic acid (R07813, EC 3.2.1.76). Catalysed by L-iduronidase: 129953965.
4. (GlcA)2 (GlcN)1 (GlcNAc)1 (S)3 <=> (GlcA)2 (GlcN)1 (GlcNAc)1 (S)2. G13036 + H2O <=> G13037 + Sulfate (R07814, EC 3.10.1.1). Catalysed by N-sulfoglucosamine sulfohydrolase: Sgsh (129938866).
5. (GlcA)2 (GlcN)1 (GlcNAc)1 (S)2 <=> (GlcA)2 (GlcNAc)2 (S)2. Acetyl-CoA + G13037 <=> CoA + G13038 (R07815, EC 2.3.1.78). Catalysed by heparan-alpha-glucosaminide N-acetyltransferase: Hgsnat (129948597).
6. (GlcA)2 (GlcNAc)2 (S)2 <=> (GlcA)2 (GlcNAc)1 (S)2. G13038 + H2O <=> G13039 + N-Acetyl-D-glucosamine (R07816, EC 3.2.1.50). Catalysed by alpha-N-acetylglucosaminidase: Naglu (129950697).
7. (GlcA)2 (GlcNAc)1 (S)2 <=> (GlcA)2 (GlcNAc)1 (S)1. Reaction R07817. No gene is listed for this step.
8. (GlcA)2 (GlcNAc)1 (S)1 <=> (GlcA)1 (GlcNAc)1 (S)1. G13040 + H2O <=> G09660 + D-Glucuronate (R07818, EC 3.2.1.31). Catalysed by beta-glucuronidase: 129938784.
9. (GlcA)1 (GlcNAc)1 (S)1 <=> (GlcA)1 (GlcNAc)1. G09660 + H2O <=> G02632 + Sulfate (R07819, EC 3.1.6.14). Catalysed by N-acetylglucosamine-6-sulfatase: 129941327.

Reaction sequence 66 (genes listed for only part of it):
1. 4-Hydroxybenzoate + all-trans-Polyprenyl diphosphate <=> 4-Hydroxy-3-polyprenylbenzoate. all-trans-Polyprenyl diphosphate + 4-Hydroxybenzoate <=> 4-Hydroxy-3-polyprenylbenzoate + Diphosphate (R05000, EC 2.5.1.39). Catalysed by 4-hydroxybenzoate polyprenyltransferase: Coq2 (129953244).
2. 4-Hydroxy-3-polyprenylbenzoate <=> 3,4-Dihydroxy-5-polyprenylbenzoate. 4-Hydroxy-3-polyprenylbenzoate + 2 Reduced [2Fe-2S] ferredoxin + Oxygen + 2 H+ <=> 3,4-Dihydroxy-5-polyprenylbenzoate + 2 Oxidized [2Fe-2S] ferredoxin + H2O (R08770, EC 1.14.15.45). Catalysed by 4-hydroxy-3-polyprenylbenzoate 5-hydroxylase / 2-methoxy-6-polyprenylphenol 4-hydroxylase: Coq6 (129939477).
3. 3,4-Dihydroxy-5-polyprenylbenzoate <=> 3-Methoxy-4-hydroxy-5-polyprenylbenzoate. 3,4-Dihydroxy-5-polyprenylbenzoate + S-Adenosyl-L-methionine <=> 3-Methoxy-4-hydroxy-5-polyprenylbenzoate + S-Adenosyl-L-homocysteine (R08771, EC 2.1.1.114). Catalysed by polyprenyldihydroxybenzoate methyltransferase / 3-demethylubiquinol 3-O-methyltransferase: Coq3 (129939392).
4. 3-Methoxy-4-hydroxy-5-polyprenylbenzoate <=> 2-Polyprenyl-6-methoxyphenol. Reaction R08772. No gene is listed for this step.
5. 2-Polyprenyl-6-methoxyphenol <=> 2-Methoxy-6-all-trans-polyprenyl-1,4-benzoquinol. 2-Polyprenyl-6-methoxyphenol + 2 Reduced [2Fe-2S] ferredoxin + Oxygen + 2 H+ <=> 2-Methoxy-6-all-trans-polyprenyl-1,4-benzoquinol + 2 Oxidized [2Fe-2S] ferredoxin + H2O (R13426, EC 1.14.15.46). Catalysed by 4-hydroxy-3-polyprenylbenzoate 5-hydroxylase / 2-methoxy-6-polyprenylphenol 4-hydroxylase: Coq6.
6. 2-Methoxy-6-all-trans-polyprenyl-1,4-benzoquinol <=> 5-Methoxy-2-methyl-3-(all-trans-polyprenyl)benzene-1,4-diol. S-Adenosyl-L-methionine + 2-Methoxy-6-all-trans-polyprenyl-1,4-benzoquinol <=> S-Adenosyl-L-homocysteine + 5-Methoxy-2-methyl-3-(all-trans-polyprenyl)benzene-1,4-diol (R09737, EC 2.1.1.201). Catalysed by 2-methoxy-6-polyprenyl-1,4-benzoquinol methylase: Coq5 (129954218).
7. 5-Methoxy-2-methyl-3-(all-trans-polyprenyl)benzene-1,4-diol => 2-Polyprenyl-3-methyl-6-methoxy-1,4-benzoquinone. Reaction R13456. No gene is listed for this step.
8. 2-Polyprenyl-3-methyl-6-methoxy-1,4-benzoquinone <=> 2-Polyprenyl-3-methyl-5-hydroxy-6-methoxy-1,4-benzoquinone. 2-Polyprenyl-3-methyl-6-methoxy-1,4-benzoquinone + NADH + Oxygen <=> 2-Polyprenyl-3-methyl-5-hydroxy-6-methoxy-1,4-benzoquinone + NAD+ + H2O (R13408, EC 1.14.13.253). Catalysed by 3-demethoxyubiquinone 3-hydroxylase (NADH): Coq7 (129946605).
9. 2-Polyprenyl-3-methyl-5-hydroxy-6-methoxy-1,4-benzoquinone <=> Ubiquinone. 2-Polyprenyl-3-methyl-5-hydroxy-6-methoxy-1,4-benzoquinone + S-Adenosyl-L-methionine <=> Ubiquinone + S-Adenosyl-L-homocysteine (R08781, EC 2.1.1.64). Catalysed by polyprenyldihydroxybenzoate methyltransferase / 3-demethylubiquinol 3-O-methyltransferase: Coq3.

Reaction sequence 67:
1. L-Glutamine <=> Carbamoyl phosphate. 2 ATP + L-Glutamine + HCO3- + H2O <=> 2 ADP + Orthophosphate + L-Glutamate + Carbamoyl phosphate (R00575, EC 6.3.5.5). Catalysed by carbamoyl-phosphate synthase / aspartate carbamoyltransferase / dihydroorotase: rudimentary (129948181).
2. Carbamoyl phosphate <=> N-Carbamoyl-L-aspartate. Carbamoyl phosphate + L-Aspartate <=> Orthophosphate + N-Carbamoyl-L-aspartate (R01397, EC 2.1.3.2). Catalysed by carbamoyl-phosphate synthase / aspartate carbamoyltransferase / dihydroorotase: rudimentary.
3. N-Carbamoyl-L-aspartate <=> (S)-Dihydroorotate. (S)-Dihydroorotate + H2O <=> N-Carbamoyl-L-aspartate (R01993, EC 3.5.2.3). Catalysed by carbamoyl-phosphate synthase / aspartate carbamoyltransferase / dihydroorotase: rudimentary.
4. (S)-Dihydroorotate <=> Orotate. (S)-Dihydroorotate + Quinone <=> Orotate + Hydroquinone (R01868, EC 1.3.5.2). Catalysed by dihydroorotate dehydrogenase: Dhod (129938583).
5. Orotate + 5-Phospho-alpha-D-ribose 1-diphosphate <=> Orotidine 5'-phosphate. Orotidine 5'-phosphate + Diphosphate <=> Orotate + 5-Phospho-alpha-D-ribose 1-diphosphate (R01870, EC 2.4.2.10). Catalysed by uridine monophosphate synthetase: r-l (129941102).
6. Orotidine 5'-phosphate <=> UMP. Orotidine 5'-phosphate <=> UMP + CO2 (R00965, EC 4.1.1.23). Catalysed by uridine monophosphate synthetase: r-l.

Reaction sequence 68 (genes listed for only part of it):
1. (25S)-3alpha,7alpha,12alpha-Trihydroxy-5beta-cholestan-26-oyl-CoA <=> (24E)-3alpha,7alpha,12alpha-Trihydroxy-5beta-cholest-24-enoyl-CoA. Reaction R08735. No gene is listed for this step.
2. (24E)-3alpha,7alpha,12alpha-Trihydroxy-5beta-cholest-24-enoyl-CoA <=> (24R,25R)-3alpha,7alpha,12alpha,24-Tetrahydroxy-5beta-cholestanoyl-CoA. (24R,25R)-3alpha,7alpha,12alpha,24-Tetrahydroxy-5beta-cholestanoyl-CoA <=> (24E)-3alpha,7alpha,12alpha-Trihydroxy-5beta-cholest-24-enoyl-CoA + H2O (R04813, EC 4.2.1.107). Catalysed by (3R)-3-hydroxyacyl-CoA dehydrogenase / 3a,7a,12a-trihydroxy-5b-cholest-24-enoyl-CoA hydratase / enoyl-CoA hydratase 2: Mfe2.
3. (24R,25R)-3alpha,7alpha,12alpha,24-Tetrahydroxy-5beta-cholestanoyl-CoA <=> 3alpha,7alpha,12alpha-Trihydroxy-5beta-24-oxocholestanoyl-CoA. (24R,25R)-3alpha,7alpha,12alpha,24-Tetrahydroxy-5beta-cholestanoyl-CoA + NAD+ <=> 3alpha,7alpha,12alpha-Trihydroxy-5beta-24-oxocholestanoyl-CoA + NADH + H+ (R04812, EC 1.1.1.-). Catalysed by (3R)-3-hydroxyacyl-CoA dehydrogenase / 3a,7a,12a-trihydroxy-5b-cholest-24-enoyl-CoA hydratase / enoyl-CoA hydratase 2: Mfe2.
4. 3alpha,7alpha,12alpha-Trihydroxy-5beta-24-oxocholestanoyl-CoA <=> Choloyl-CoA. Propanoyl-CoA + Choloyl-CoA <=> CoA + 3alpha,7alpha,12alpha-Trihydroxy-5beta-24-oxocholestanoyl-CoA (R03719, EC 2.3.1.176). Catalysed by sterol carrier protein 2: ScpX.
5. New starting compound: (25S)-3alpha,7alpha-Dihydroxy-5beta-cholestanoyl-CoA <=> (24E)-3alpha,7alpha-Dihydroxy-5beta-cholest-24-enoyl-CoA. Reaction R08740. No gene is listed for this step.
6. (24E)-3alpha,7alpha-Dihydroxy-5beta-cholest-24-enoyl-CoA <=> (24R,25R)-3alpha,7alpha,24-Trihydroxy-5beta-cholestanoyl-CoA. (24E)-3alpha,7alpha-Dihydroxy-5beta-cholest-24-enoyl-CoA + H2O <=> (24R,25R)-3alpha,7alpha,24-Trihydroxy-5beta-cholestanoyl-CoA (R04809, EC 4.2.1.107). Catalysed by (3R)-3-hydroxyacyl-CoA dehydrogenase / 3a,7a,12a-trihydroxy-5b-cholest-24-enoyl-CoA hydratase / enoyl-CoA hydratase 2: Mfe2.
7. (24R,25R)-3alpha,7alpha,24-Trihydroxy-5beta-cholestanoyl-CoA <=> 3alpha,7alpha-Dihydroxy-5beta-24-oxocholestanoyl-CoA. (24R,25R)-3alpha,7alpha,24-Trihydroxy-5beta-cholestanoyl-CoA + NAD+ <=> 3alpha,7alpha-Dihydroxy-5beta-24-oxocholestanoyl-CoA + NADH + H+ (R04810, EC 1.1.1.-). Catalysed by (3R)-3-hydroxyacyl-CoA dehydrogenase / 3a,7a,12a-trihydroxy-5b-cholest-24-enoyl-CoA hydratase / enoyl-CoA hydratase 2: Mfe2.
8. 3alpha,7alpha-Dihydroxy-5beta-24-oxocholestanoyl-CoA <=> Chenodeoxycholoyl-CoA. Propanoyl-CoA + Chenodeoxycholoyl-CoA <=> CoA + 3alpha,7alpha-Dihydroxy-5beta-24-oxocholestanoyl-CoA (R04811, EC 2.3.1.176). Catalysed by sterol carrier protein 2: ScpX.

Reaction sequence 69 (genes listed for only part of it):
1. L-Glutamyl-tRNA(Glu) <=> (S)-4-Amino-5-oxopentanoate. Reaction R04109. No gene is listed for this step.
2. (S)-4-Amino-5-oxopentanoate <=> 5-Aminolevulinate. Reaction R02272. No gene is listed for this step.
3. 5-Aminolevulinate <=> Porphobilinogen. Reaction R00036 (129945563), as in step 2 of reaction sequence 16.
4. Porphobilinogen <=> Hydroxymethylbilane. Reaction R00084 (l(3)02640), as in step 3 of reaction sequence 16.
5. Hydroxymethylbilane <=> Uroporphyrinogen III. Reaction R03165 (Uros1), as in step 4 of reaction sequence 16.
6. Uroporphyrinogen III <=> Coproporphyrinogen III. Reaction R03197 (Urod), as in step 5 of reaction sequence 16.
7. Coproporphyrinogen III <=> Coproporphyrin III. Coproporphyrinogen III + 3 Oxygen <=> Coproporphyrin III + 3 Hydrogen peroxide (R04178, EC 1.3.3.15). Catalysed by protoporphyrinogen/coproporphyrinogen III oxidase: Ppox.
8. Coproporphyrin III <=> Fe-coproporphyrin III. Fe-coproporphyrin III + 2 H+ <=> Coproporphyrin III + Fe2+ (R11329, EC 4.99.1.9). Catalysed by protoporphyrin/coproporphyrin ferrochelatase: FeCH.
9. Fe-coproporphyrin III <=> Heme. Reaction R11522. No gene is listed for this step.

Reaction sequence 70 (genes listed for only part of it):
1. Xanthine <=> Urate. Reaction R02103 (129938829, 129942966, ry), as in step 7 of reaction sequence 13. Alternatively: Reaction R02107 (129938829, 129942966, ry), as in step 7 of reaction sequence 13.
2. Urate <=> 5-Hydroxyisourate. Urate + Oxygen + H2O <=> 5-Hydroxyisourate + Hydrogen peroxide (R02106, EC 1.7.3.3). Catalysed by urate oxidase: Uro (129951154), 129952112, 129952546.
3. 5-Hydroxyisourate <=> 5-Hydroxy-2-oxo-4-ureido-2,5-dihydro-1H-imidazole-5-carboxylate. 5-Hydroxyisourate + H2O <=> 5-Hydroxy-2-oxo-4-ureido-2,5-dihydro-1H-imidazole-5-carboxylate (R06601, EC 3.5.2.17). Catalysed by 5-hydroxyisourate hydrolase: 129940979.
4. 5-Hydroxy-2-oxo-4-ureido-2,5-dihydro-1H-imidazole-5-carboxylate <=> (S)-Allantoin. Reaction R06604. No gene is listed for this step.
5. (S)-Allantoin <=> Allantoate. (S)-Allantoin + H2O <=> Allantoate (R02425, EC 3.5.2.5). Catalysed by allantoinase: 129946444.
6. Allantoate <=> Urea. Reaction R02422. No gene is listed for this step.

Reaction sequence 71 (genes listed for only part of it):
1. L-Tryptophan <=> L-Formylkynurenine. L-Tryptophan + Oxygen <=> L-Formylkynurenine (R00678, EC 1.13.11.11). Catalysed by tryptophan 2,3-dioxygenase: vermilion (129945859).
2. L-Formylkynurenine <=> L-Kynurenine. L-Formylkynurenine + H2O <=> Formate + L-Kynurenine (R01959, EC 3.5.1.9). Catalysed by arylformamidase: 129939953.
3. L-Kynurenine <=> 3-Hydroxy-L-kynurenine. L-Kynurenine + Oxygen + NADPH + H+ <=> 3-Hydroxy-L-kynurenine + NADP+ + H2O (R01960, EC 1.14.13.9). Catalysed by kynurenine 3-monooxygenase: cn (129952325).
4. 3-Hydroxy-L-kynurenine <=> 3-Hydroxyanthranilate. Reaction R02668. No gene is listed for this step.
5. 3-Hydroxyanthranilate <=> 2-Amino-3-carboxymuconate semialdehyde. Reaction R02665. No gene is listed for this step.
6. 2-Amino-3-carboxymuconate semialdehyde <=> Quinolinate. Quinolinate + H2O <=> 2-Amino-3-carboxymuconate semialdehyde (R04293). Non-enzymatic.
7. Quinolinate <=> Nicotinate D-ribonucleotide. Reaction R03348. No gene is listed for this step.
8. Nicotinate D-ribonucleotide <=> Deamino-NAD+. ATP + Nicotinate D-ribonucleotide <=> Diphosphate + Deamino-NAD+ (R03005, EC 2.7.7.1, 2.7.7.18). Catalysed by nicotinamide mononucleotide adenylyltransferase: Nmnat (129940754).
9. Deamino-NAD+ <=> NAD+. ATP + Deamino-NAD+ + L-Glutamine + H2O <=> AMP + Diphosphate + NAD+ + L-Glutamate (R00257, EC 6.3.5.1). Catalysed by NAD+ synthase (glutamine-hydrolysing): Nadsyn (129946803).

Reaction sequence 72 (genes listed for only part of it):
1. trans,trans-Farnesyl diphosphate <=> (2E,6E)-Farnesol. trans,trans-Farnesyl diphosphate + 2 H2O <=> (2E,6E)-Farnesol + 2 Orthophosphate (R08144, EC 3.1.3.-). Catalysed by farnesyl diphosphate phosphatase: 129946468, 129946469, 129947844.
2. (2E,6E)-Farnesol <=> 2-trans,6-trans-Farnesal. (2E,6E)-Farnesol + NADP+ <=> 2-trans,6-trans-Farnesal + NADPH + H+ (R03264, EC 1.1.1.216). Catalysed by NADP+-dependent farnesol dehydrogenase: 129942310, 129945713, 129945714, 129946560, 129946572, 129946738, 129946739, 129947028, 129947767, 129947846, 129948160, 129948161, 129948162, 129948208, 129948222, 129948223, 129948224.
3. 2-trans,6-trans-Farnesal <=> Farnesoic acid. 2-trans,6-trans-Farnesal + NAD+ + H2O <=> Farnesoic acid + NADH + H+ (R08146, EC 1.2.1.3). Catalysed by aldehyde dehydrogenase (NAD+): 129942676, Aldh (129945774).
4. Farnesoic acid <=> Methyl farnesoate. Farnesoic acid + S-Adenosyl-L-methionine <=> Methyl farnesoate + S-Adenosyl-L-homocysteine (R08147, EC 2.1.1.325). Catalysed by juvenile hormone-III synthase: 129952533, 129952534.
5. Methyl farnesoate <=> Juvenile hormone III. Reaction R08148. No gene is listed for this step.
6. From the product of step 3: Farnesoic acid <=> Juvenile hormone III acid. Reaction R10925. No gene is listed for this step.
7. Juvenile hormone III acid <=> Juvenile hormone III. Juvenile hormone III acid + S-Adenosyl-L-methionine <=> Juvenile hormone III + S-Adenosyl-L-homocysteine (R08151, EC 2.1.1.325). Catalysed by juvenile hormone-III synthase: 129952533, 129952534.

Reaction sequence 73 (genes listed for only part of it):
1. L-Tyrosine <=> 3,4-Dihydroxy-L-phenylalanine. L-Tyrosine + Oxygen <=> 3,4-Dihydroxy-L-phenylalanine + H2O (R00731, EC 1.14.18.1). Catalysed by tyrosinase: 129949398, 129950118, 129950225. Alternatively: Tetrahydrobiopterin + L-Tyrosine + Oxygen <=> 3,4-Dihydroxy-L-phenylalanine + Dihydrobiopterin + H2O (R01815, EC 1.14.16.2). Catalysed by tyrosine 3-monooxygenase: ple (129944428).
2. 3,4-Dihydroxy-L-phenylalanine <=> Dopamine. 3,4-Dihydroxy-L-phenylalanine <=> Dopamine + CO2 (R02080, EC 4.1.1.28). Catalysed by aromatic-L-amino-acid/L-tryptophan decarboxylase: 129948764.
3. Dopamine <=> L-Noradrenaline. Dopamine + 2 Ascorbate + Oxygen <=> L-Noradrenaline + 2 Monodehydroascorbate + H2O (R02535, EC 1.14.17.1). Catalysed by dopamine beta-monooxygenase: Tbh (129946934).
4. L-Noradrenaline <=> L-Adrenaline. Reaction R02533. No gene is listed for this step.

Reaction sequence 74 (genes listed for only part of it):
1. Keratan sulfate <=> (Gal)2 (GlcNAc)2 (S)3. Reaction R07805. No gene is listed for this step.
2. (Gal)2 (GlcNAc)2 (S)3 <=> (Gal)2 (GlcNAc)2 (S)2. Reaction R07806. No gene is listed for this step.
3. (Gal)2 (GlcNAc)2 (S)2 <=> (Gal)1 (GlcNAc)2 (S)2. G01977 + H2O <=> G13073 + D-Galactose (R07807, EC 3.2.1.23). Catalysed by beta-galactosidase: 129939947, 129941483.
4. (Gal)1 (GlcNAc)2 (S)2 <=> (Gal)1 (GlcNAc)2 (S)1. G13073 + H2O <=> G13074 + Sulfate (R07808, EC 3.1.6.14). Catalysed by N-acetylglucosamine-6-sulfatase: 129941327.
5. (Gal)1 (GlcNAc)2 (S)1 <=> (Gal)1 (GlcNAc)1 (S)1. G13074 + H2O <=> G01391 + N-Acetyl-D-glucosamine (R07809, EC 3.2.1.52). Catalysed by hexosaminidase: Hexo2 (129945322), 129946142, 129946334.
- Alternative to steps 4-5: (Gal)1 (GlcNAc)2 (S)2 <=> (Gal)1 (GlcNAc)1 (S)1. G13073 + H2O <=> G01391 + N-Acetyl-D-glucosamine 6-sulfate (R07810, EC 3.2.1.52). Catalysed by hexosaminidase: Hexo2, 129946142, 129946334.

Reaction sequence 75:
1. Octanoyl-[acp] <=> [Lipoyl-carrier protein E2]-N6-octanoyl-L-lysine. Octanoyl-[acp] + Lipoyl-carrier protein E2 <=> [Lipoyl-carrier protein E2]-N6-octanoyl-L-lysine + Acyl-carrier protein (R12427, EC 2.3.1.181). Catalysed by lipoyltransferase 1: Lipt1.
2. [Lipoyl-carrier protein E2]-N6-octanoyl-L-lysine <=> Enzyme N6-(dihydrolipoyl)lysine. [Lipoyl-carrier protein E2]-N6-octanoyl-L-lysine + [Fe-S] cluster scaffold protein carrying a [4Fe-4S]2+ cluster + 2 S-Adenosyl-L-methionine + 2 Reduced [2Fe-2S] ferredoxin + 8 H+ <=> Enzyme N6-(dihydrolipoyl)lysine + [Fe-S] cluster scaffold protein + 2 Hydrogen sulfide + 4 Fe2+ + 2 L-Methionine + 2 5'-Deoxyadenosine + 2 Oxidized [2Fe-2S] ferredoxin (R12423, EC 2.8.1.8). Catalysed by lipoyl synthase: Las.
3. From the substrate of step 1: Octanoyl-[acp] <=> [Glycine cleavage system H]-N6-octanoyl-L-lysine. Reaction R12428 (Lipt2), as in step 1 of reaction sequence 54.
4. [Glycine cleavage system H]-N6-octanoyl-L-lysine <=> Dihydrolipoylprotein. Reaction R12424 (Las), as in step 2 of reaction sequence 54.

Reaction sequence 76 (genes listed for only part of it):
1. Ammonia <=> L-Glutamine. ATP + L-Glutamate + Ammonia <=> ADP + Orthophosphate + L-Glutamine (R00253, EC 6.3.1.2). Catalysed by glutamine synthetase: Gs2 (129945626), Gs1 (129949749).
2. L-Glutamine <=> Carbamoyl phosphate. Reaction R00575 (rudimentary), as in step 1 of reaction sequence 67.
3. Carbamoyl phosphate <=> L-Citrulline. Reaction R01398. No gene is listed for this step.
4. L-Citrulline <=> N-(L-Arginino)succinate. ATP + L-Citrulline + L-Aspartate <=> AMP + Diphosphate + N-(L-Arginino)succinate (R01954, EC 6.3.4.5). Catalysed by argininosuccinate synthase: Ass (129947705).
5. N-(L-Arginino)succinate <=> L-Arginine. N-(L-Arginino)succinate <=> Fumarate + L-Arginine (R01086, EC 4.3.2.1). Catalysed by argininosuccinate lyase: Argl (129938975).
6. L-Arginine <=> CO2 + Ammonia. Reaction R13308. No gene is listed for this step.

Reaction sequence 77 (genes listed for only part of it):
1. L-Tryptophan <=> 5-Hydroxy-L-tryptophan. Tetrahydrobiopterin + L-Tryptophan + Oxygen <=> 5-Hydroxy-L-tryptophan + Dihydrobiopterin + H2O (R01814, EC 1.14.16.4). Catalysed by tryptophan 5-monooxygenase: Trhn (129947572).
2. 5-Hydroxy-L-tryptophan <=> Serotonin. 5-Hydroxy-L-tryptophan <=> Serotonin + CO2 (R02701, EC 4.1.1.28). Catalysed by aromatic-L-amino-acid/L-tryptophan decarboxylase: 129948764.
3. Serotonin <=> N-Acetylserotonin. Acetyl-CoA + Serotonin <=> CoA + N-Acetylserotonin (R02911, EC 2.3.1.87). Catalysed by arylalkylamine N-acetyltransferase: speck (129952127).
4. N-Acetylserotonin <=> Melatonin. Reaction R03130. No gene is listed for this step.

Reaction sequence 78 (genes listed for only part of it):
1. UDP-N-acetyl-alpha-D-glucosamine <=> N-Acetyl-D-mannosamine. Reaction R00414. No gene is listed for this step.
2. N-Acetyl-D-mannosamine <=> N-Acetyl-D-mannosamine 6-phosphate. Reaction R02705. No gene is listed for this step.
3. N-Acetyl-D-mannosamine 6-phosphate <=> N-Acetylneuraminate 9-phosphate. N-Acetylneuraminate 9-phosphate + Orthophosphate <=> N-Acetyl-D-mannosamine 6-phosphate + Phosphoenolpyruvate + H2O (R04435, EC 2.5.1.56, 2.5.1.57). Catalysed by sialic acid synthase: NANS (129939471).
4. N-Acetylneuraminate 9-phosphate <=> N-Acetylneuraminate. N-Acetylneuraminate 9-phosphate + H2O <=> N-Acetylneuraminate + Orthophosphate (R01805, EC 3.1.3.29). Catalysed by N-acylneuraminate-9-phosphatase: 129939812.
5. N-Acetylneuraminate <=> CMP-N-acetylneuraminate. CTP + N-Acetylneuraminate <=> Diphosphate + CMP-N-acetylneuraminate (R01117, EC 2.7.7.43). Catalysed by N-acylneuraminate/3-deoxy-D-glycero-D-galacto-nononate cytidylyltransferase: Csas (129939454).

This pathway is Metabolic pathways - Eupeodes corollae.
KEGG pathway ecoe01100
